One subsystem of AGORA2 Helicobacter pylori Hp H 10, a genome-scale metabolic model of Helicobacter pylori Hp H 10, version 2.01: 10 reactions and 12 genes.
Reactions are grouped by the subsystem they have in other AGORA2 strains.

reaction | equation | compartment | EC | gene rule | PMID
Phosphoacetylglucosamine Mutase | N-acetyl-D-glucosamine 6-phosphate(2-) <=> N-Acetyl-D-glucosamine 1-phosphate | cytoplasm | 5.4.2.3 | WP_001172155.1 or AYS21_RS06155 | -
UDP-N-Acetylglucosamine Diphosphorylase | N-Acetyl-D-glucosamine 1-phosphate + H+ + UTP => Diphosphate + UDP-N-acetyl-alpha-D-glucosamine(2-) | cytoplasm | 2.7.7.23 | 992063.3.844_5_4.peg | -
UDP-N-Acetylglucosamine 4-Epimerase | UDP-N-acetyl-alpha-D-glucosamine(2-) <=> UDP-N-acetyl-D-galactosamine(2-) | cytoplasm | 5.1.3.7 | AYS21_RS02795 or WP_001186059.1 | -
UDP-N-acetylglucosamine acyltransferase | (R)-3-Hydroxytetradecanoyl-[acyl-carrier protein] + UDP-N-acetyl-alpha-D-glucosamine(2-) <=> acyl carrier protein + UDP-3-O-(3-hydroxytetradecanoyl)-N-acetylglucosamine | cytoplasm | 2.3.1.129 | AYS21_RS07165 or WP_000034101.1 | -
UDP-N-acetylglucosamine 1-carboxyvinyltransferase (EC 2.5.1.7) | Phosphoenolpyruvate + UDP-N-acetyl-alpha-D-glucosamine(2-) <=> phosphate + UDP-N-acetyl-3-O-(1-carboxyvinyl)-D-glucosamine | cytoplasm | 2.5.1.7 | AYS21_RS04005 or WP_000346447.1 | -
N-Acetylneuraminate 9-Phosphate Pyruvate-Lyase (Pyruvate-Phosphorylating) | N-acetyl-D-mannosamine 6-phosphate(2-) + H2O + Phosphoenolpyruvate => N-Acetylneuraminate 9-phosphate + phosphate | cytoplasm | 2.5.1.57 | WP_000655127.1 | -
N-acetylneuraminate synthase | N-acetyl-D-mannosamine + H2O + Phosphoenolpyruvate => N-acetylneuraminate + phosphate | cytoplasm | 2.5.1.56, 4.1.3.19 | WP_000655127.1 | -
CMP Sialic Acid Synthase | N-acetylneuraminate + CTP => CMP-N-acetyl-beta-neuraminate(2-) + Diphosphate | cytoplasm | 2.7.7.43 | AYS21_RS02005 | -
UDPglucosamine 4-epimerase | UDP-glucosamine <=> UDP-galactosamine | cytoplasm | - | WP_001186059.1 or AYS21_RS02795 | -
Glutamine-Fructose-6-Phosphate Transaminase | D-Fructose 6-phosphate + L-glutamine => D-Glucosamine 6-phosphate + L-glutamate | cytoplasm | 2.6.1.16 | 992063.3.1624.peg | -

Subsystem: Aminosugar metabolism